KBase model GCF_000020685.1: Vitamin B6 metabolism
Organism: Deinococcus deserti VCD115
8 reactions and 6 genes.
The model file names no subsystems; reactions are grouped by the subsystem or pathway that their identifiers have in BiGG, VMH, KEGG or MetaCyc, so a group may be only a fragment of its pathway.

1. D-erythrose 4-phosphate:NAD+ oxidoreductase, EC 1.2.1.72
   H2O + NAD + D-Erythrose4-phosphate → NADH + 2 H+ + 4-Phosphoerythronate  (cytosol)
   Genes: DEIDE_RS06590

2. ATP:pyridoxal 5'-phosphotransferase, EC 2.7.1.35
   ATP + Pyridoxal ⇌ ADP + Pyridoxal phosphate + H+  (cytosol)
   Genes: DEIDE_RS01060

3. O-Phospho-4-hydroxy-L-threonine phospho-lyase (adding water), EC 4.2.3.1
   H2O + 4-(Phosphonooxy)-threonine → Phosphate + 4-Hydroxy-L-threonine  (cytosol)
   Genes: DEIDE_RS00715

4. ATP:pyridoxine 5'-phosphotransferase, EC 2.7.1.-, 2.7.1.35
   ATP + Pyridoxol ⇌ ADP + H+ + Pyridoxine phosphate  (cytosol)
   Genes: DEIDE_RS01060

5. Pyridoxine 5-phosphate:oxygen oxidoreductase (deaminating), EC 1.4.3.5
   O2 + Pyridoxine phosphate → Pyridoxal phosphate + H2O2  (cytosol)
   Genes: DEIDE_RS03855

6. ATP:pyridoxal 5'-phosphotransferase, EC 2.7.1.35
   ATP + PM ⇌ ADP + H+ + Pyridoxamine phosphate  (cytosol)
   Genes: DEIDE_RS01060

7. Pyridoxamine-5'-phosphate:oxygen oxidoreductase (deaminating), EC 1.4.3.5
   H2O + O2 + Pyridoxamine phosphate → NH3 + Pyridoxal phosphate + H2O2  (cytosol)
   Genes: DEIDE_RS03855

8. Pyridoxal 5-phosphate synthase
   L-Glutamine + Glyceraldehyde3-phosphate + D-Ribulose5-phosphate → 3 H2O + Phosphate + Pyridoxal phosphate + L-Glutamate + H+  (cytosol)
   Genes: DEIDE_RS06690 or DEIDE_RS06695

Genes: DEIDE_RS06590, DEIDE_RS03855, DEIDE_RS01060, DEIDE_RS00715, DEIDE_RS06690, DEIDE_RS06695